A KEGG organism pathway
Organism: Vreelandella aquamarina SCSIO 43005 (Prokaryotes > Bacteria > other Gammaproteobacteria > Vreelandella)
Projected from a reference pathway through KEGG orthologs, so not all of it need apply to this organism.

[Genes]
* mutS (CTT34_03770): DNA mismatch repair protein MutS [K03555]
* CTT34_08940: DNA helicase UvrD [K03657; EC 5.6.2.4]
* CTT34_11155: DNA helicase UvrD [K03657; EC 5.6.2.4]
* CTT34_17740: DNA helicase II [K03657; EC 5.6.2.4]
* CTT34_02520: exodeoxyribonuclease I [K01141; EC 3.1.11.1]
* CTT34_03980: exodeoxyribonuclease VII large subunit [K03601; EC 3.1.11.6]
* xseB (CTT34_17115): exodeoxyribonuclease VII small subunit [K03602; EC 3.1.11.6]
* CTT34_02600: DHH family phosphoesterase [K07462; EC 3.1.-.-]
* CTT34_00675: single-stranded DNA-binding protein [K03111]
* CTT34_02870: DNA polymerase III subunit alpha [K02337; EC 2.7.7.7]
* CTT34_00010: DNA polymerase III subunit beta [K02338; EC 2.7.7.7]
* CTT34_06575: hypothetical protein [K02343; EC 2.7.7.7]
* CTT34_07840: DNA polymerase III subunit delta [K02340; EC 2.7.7.7]
* holB (CTT34_11175): DNA polymerase III subunit delta' [K02341; EC 2.7.7.7]
* CTT34_08765: DNA polymerase III subunit epsilon [K02342; EC 2.7.7.7]
* CTT34_08805: DNA polymerase III subunit epsilon [K02342; EC 2.7.7.7]
* CTT34_09910: DNA polymerase III subunit epsilon [K02342; EC 2.7.7.7]
* CTT34_14010: DNA polymerase III subunit epsilon [K02342; EC 2.7.7.7]
* CTT34_14845: DNA polymerase III subunit epsilon [K02342; EC 2.7.7.7]
* CTT34_03050: DNA polymerase III subunit chi [K02339; EC 2.7.7.7]
* CTT34_00270: NAD-dependent DNA ligase LigB [K01972; EC 6.5.1.2]
* ligA (CTT34_03905): DNA ligase (NAD(+)) LigA [K01972; EC 6.5.1.2]

The pathway described above: Mismatch repair - Vreelandella aquamarina SCSIO 43005
KEGG pathway hmd03430
Class: Genetic Information Processing > Replication and repair
